Organism: Rattus norvegicus
Category: Metabolic
Propagated by homology from PW017588

## Description
A triglyceride (TG, triacylglycerol, TAG, or triacylglyceride) is an ester derived from glycerol and three fatty acids. Triglycerides are the main constituents of body fat in humans and other animals, as well as vegetable fat. They are also present in the blood to enable the bidirectional transference of adipose fat and blood glucose from the liver, and are a major component of human skin oils (Wikipedia). De novo biosynthesis of triglycerides is also known as the phosphatidic acid pathway, and it is mainly associated with the liver and adipose tissue. All membrane-localized enzymes are coloured dark green in the image. First, dihydroxyacetone phosphate (or glycerone phosphate) from glycolysis is used by the cytosolic enzyme glycerol-3-phosphate dehydrogenase [NAD(+)] to synthesize sn-glycerol 3-phosphate. Second, the mitochondrial outer membrane enzyme glycerol-3-phosphate acyltransferase esterifies an acyl-group to the sn-1 position of sn-glycerol 3-phosphate to form 1-acyl-sn-glycerol 3-phosphate (lysophosphatidic acid or LPA). The next three steps are localized to the endoplasmic reticulum membrane. The enzyme 1-acyl-sn-glycerol-3-phosphate acyltransferase converts LPA into phosphatidic acid (1,2-diacyl-sn-glycerol 3-phosphate) by esterifying an acyl-group to the sn-2 position of the glycerol backbone. Next, magnesium-dependent phosphatidate phosphatase catalyzes the conversion of phosphatidic acid into diacylglycerol. Last, the enzyme diacylglycerol O-acyltransferase synthesizes triacylglycerol from diacylglycerol and a fatty acyl-CoA.

## Proteins
Glycerol-3-phosphate dehydrogenase [NAD(+)] (Gpd1l, D3ZAP9); Glycerol-3-phosphate acyltransferase 2, mitochondrial (Gpat2, D3ZI76); 1-acylglycerol-3-phosphate O-acyltransferase 1; Lipin 2; Diacylglycerol O-acyltransferase 1 (Dgat1, Q9ERM3)

## Metabolites
Adrenoyl-CoA; Coenzyme A; DG(14:0/22:4(7Z,10Z,13Z,16Z)/0:0); Dihydroxyacetone phosphate; Glycerol 3-phosphate; Hydrogen Ion; LPA(14:0/0:0); NAD; NADH; PA(14:0/22:4(7Z,10Z,13Z,16Z)); Phosphate; TG(14:0/22:4(7Z,10Z,13Z,16Z)/24:0); Tetracosanoyl-CoA; Tetradecanoyl-CoA; Water

## Steps
1. NADH + Dihydroxyacetone phosphate + Hydrogen Ion => NAD + Glycerol 3-phosphate; enzyme: Glycerol-3-phosphate dehydrogenase [NAD(+)], cytoplasmic (Gpd1l)
2. Tetradecanoyl-CoA + Glycerol 3-phosphate => Coenzyme A + LPA(14:0/0:0); enzyme: Glycerol-3-phosphate acyltransferase 2, mitochondrial (Gpat2)
3. Transport: LPA(14:0/0:0) [Mitochondrial Outer Membrane] => LPA(14:0/0:0) [Endoplasmic Reticulum Membrane]
4. LPA(14:0/0:0) + Adrenoyl-CoA => Coenzyme A + PA(14:0/22:4(7Z,10Z,13Z,16Z)); enzyme: 1-acylglycerol-3-phosphate O-acyltransferase 1
5. Water + PA(14:0/22:4(7Z,10Z,13Z,16Z)) => DG(14:0/22:4(7Z,10Z,13Z,16Z)/0:0) + Phosphate; enzyme: Lipin 2
6. Tetracosanoyl-CoA + DG(14:0/22:4(7Z,10Z,13Z,16Z)/0:0) => Coenzyme A + TG(14:0/22:4(7Z,10Z,13Z,16Z)/24:0); enzyme: Diacylglycerol O-acyltransferase (Dgat1)

## Linked pathways
Glycolysis via Dihydroxyacetone phosphate

Pathway: De Novo Triacylglycerol Biosynthesis TG(14:0/22:4(7Z,10Z,13Z,16Z)/24:0) (SMP0088333, PW089352)